inosine-5'-phosphate biosynthesis II in Lactiplantibacillus plantarum WCFS1
Subsystem of LPL_RA9 (Devlin-Moyer/macaw), a genome-scale metabolic model of Lactiplantibacillus plantarum WCFS1. It holds 5 reactions and 4 genes.

reaction | equation | compartment | EC | gene rule | PMID
IMPCYCLOHYDROLASE-RXN: IMP cyclohydrolase;inosine monophosphate cyclohydrolase | IMP + H2O <-> 5-formamido-1-(5-phospho-D-ribosyl)-imidazole-4-carboxamide | system | 3.5.4.10 | lp_2720 | -
AICARTRANSFORM-RXN: phosphoribosylaminoimidazolecarboxamide formyltransferase;aminoimidazole carboxamide ribonucleotide formyltransferase;AICAR transformylase | 5-amino-1-(5-phospho-D-ribosyl)imidazole-4-carboxamide + FORMYL-THF-GLU-N <-> 5-formamido-1-(5-phospho-D-ribosyl)-imidazole-4-carboxamide + H4PteGlun | system | 2.1.2.3 | lp_2720 | -
AIRCARBOXY-RXN: phosphoribosylaminoimidazole carboxylase | 5-amino-1-(5-phospho-beta-D-ribosyl)imidazole + CO2 -> 5-amino-1-(5-phospho-D-ribosyl)imidazole-4-carboxylate + 2 H+ | system | 4.1.1.21 | lp_2728 | -
SAICARSYN-RXN: phosphoribosylaminoimidazole-succinocarboxamide synthase;phosphoribosylamidoimidazole-succinocarboxamide synthetase | ATP + L-aspartate + 5-amino-1-(5-phospho-D-ribosyl)imidazole-4-carboxylate -> ADP + 5'-phosphoribosyl-4-(N-succinocarboxamide)-5-aminoimidazole + H+ + phosphate | system | 6.3.2.6 | lp_2727 | -
AICARSYN-RXN: 5'-phosphoribosyl-4-(N-succinocarboxamide)-5-aminoimidazole lyase;adenylosuccinate lyase;SAICAR lyase | 5'-phosphoribosyl-4-(N-succinocarboxamide)-5-aminoimidazole <-> 5-amino-1-(5-phospho-D-ribosyl)imidazole-4-carboxamide + fumarate | system | 4.3.2.2 | lp_3269 | -